Organism: Homo sapiens
EC: 3.1.4.11
Location: Cytoplasmic
General function: Involved in calcium ion binding
Specific function: Mediates the production of the second messenger molecules diacylglycerol (DAG) and inositol 1,4,5-trisphosphate (IP3). Plays an important role in the regulation of intracellular signaling cascades. Becomes activated in response to ligand-mediated activation of receptor-type tyrosine kinases, such as PDGFRA, PDGFRB, FGFR1, FGFR2, FGFR3 and FGFR4. Plays a role in actin reorganization and cell migration.
Domains: C2 (PF00168), PH (PF00169), efhand_like (PF09279), PI-PLC-X (PF00388), PI-PLC-Y (PF00387), SH2 (PF00017), SH3_1 (PF00018)

Reactions:
1-Phosphatidyl-D-myo-inositol 4,5-bisphosphate + Water = myo-Inositol 1,4,5-trisphosphate + 1,2-Diacyl-sn-glycerol (experimental data; R03435)

Associated metabolites:
Phosphatidylinositol-3,4,5-trisphosphate; PI(16:0/16:0); PI(16:0/16:1(9Z)); PI(16:0/16:2(9Z,12Z)); PI(16:0/18:0); PI(16:0/18:1(11Z)); PI(16:0/18:1(9Z)); PI(16:0/18:2(9Z,12Z)); PI(16:0/20:0); PI(16:0/20:2(11Z,14Z)); PI(16:0/20:3(5Z,8Z,11Z)); PI(16:0/20:3(8Z,11Z,14Z)); PI(16:0/20:4(5Z,8Z,11Z,14Z)); PI(16:0/20:4(8Z,11Z,14Z,17Z)); PI(16:0/22:2(13Z,16Z)); PI(16:0/22:3(10Z,13Z,16Z)); PI(16:0/22:4(10Z,13Z,16Z,19Z)); PI(16:0/22:4(7Z,10Z,13Z,16Z)); PI(16:0/22:5(4Z,7Z,10Z,13Z,16Z)); PI(16:0/22:5(7Z,10Z,13Z,16Z,19Z)); PI(16:1(9Z)/16:0); PI(16:1(9Z)/16:1(9Z)); PI(16:1(9Z)/18:0); PI(16:1(9Z)/18:1(11Z)); PI(16:1(9Z)/18:1(9Z)); PI(16:2(9Z,12Z)/16:0); PI(16:2(9Z,12Z)/18:0); PI(16:2(9Z,12Z)/22:3(10Z,13Z,16Z)); PI(18:0/16:0); PI(18:0/16:1(9Z)); PI(18:0/16:2(9Z,12Z)); PI(18:0/18:0); PI(18:0/18:2(9Z,12Z)); PI(18:0/18:3(6Z,9Z,12Z)); PI(18:0/18:3(9Z,12Z,15Z)); PI(18:0/20:2(11Z,14Z)); PI(18:0/20:3(5Z,8Z,11Z)); PI(18:0/20:3(8Z,11Z,14Z)); PI(18:0/20:4(5Z,8Z,11Z,14Z)); PI(18:0/20:4(8Z,11Z,14Z,17Z)); PI(18:0/22:4(10Z,13Z,16Z,19Z)); PI(18:0/22:4(7Z,10Z,13Z,16Z)); PI(18:0/22:5(4Z,7Z,10Z,13Z,16Z)); PI(18:0/22:5(7Z,10Z,13Z,16Z,19Z)); PI(18:0/22:6(4Z,7Z,10Z,13Z,16Z,19Z)); PI(18:1(11Z)/16:0); PI(18:1(11Z)/16:1(9Z)); PI(18:1(11Z)/18:1(11Z)); PI(18:1(11Z)/18:1(9Z)); PI(18:1(11Z)/18:2(9Z,12Z)); PI(18:1(11Z)/18:3(6Z,9Z,12Z)); PI(18:1(11Z)/18:3(9Z,12Z,15Z)); PI(18:1(11Z)/20:1(11Z)); PI(18:1(11Z)/20:3(5Z,8Z,11Z)); PI(18:1(11Z)/20:3(8Z,11Z,14Z)); PI(18:1(11Z)/20:4(5Z,8Z,11Z,14Z)); PI(18:1(11Z)/20:4(8Z,11Z,14Z,17Z)); PI(18:1(9Z)/16:0); PI(18:1(9Z)/16:1(9Z)); PI(18:1(9Z)/18:1(11Z)); PI(18:1(9Z)/18:1(9Z)); PI(18:1(9Z)/18:2(9Z,12Z)); PI(18:1(9Z)/18:3(6Z,9Z,12Z)); PI(18:1(9Z)/18:3(9Z,12Z,15Z)); PI(18:1(9Z)/20:1(11Z)); PI(18:1(9Z)/20:3(5Z,8Z,11Z)); PI(18:1(9Z)/20:3(8Z,11Z,14Z)); PI(18:1(9Z)/20:4(5Z,8Z,11Z,14Z)); PI(18:1(9Z)/20:4(8Z,11Z,14Z,17Z)); PI(18:2(9Z,12Z)/16:0); PI(18:2(9Z,12Z)/18:0); PI(18:2(9Z,12Z)/18:1(11Z)); PI(18:2(9Z,12Z)/18:1(9Z)); PI(18:2(9Z,12Z)/18:2(9Z,12Z)); PI(18:2(9Z,12Z)/20:0); PI(18:2(9Z,12Z)/20:1(11Z)); PI(18:2(9Z,12Z)/20:2(11Z,14Z)); PI(18:2(9Z,12Z)/20:3(5Z,8Z,11Z)); PI(18:2(9Z,12Z)/20:3(8Z,11Z,14Z)); PI(18:2(9Z,12Z)/22:2(13Z,16Z)); PI(18:2(9Z,12Z)/22:3(10Z,13Z,16Z)); PI(18:3(6Z,9Z,12Z)/18:0); PI(18:3(6Z,9Z,12Z)/18:1(11Z)); PI(18:3(6Z,9Z,12Z)/18:1(9Z)); PI(18:3(6Z,9Z,12Z)/22:3(10Z,13Z,16Z)); PI(18:3(9Z,12Z,15Z)/18:0); PI(18:3(9Z,12Z,15Z)/18:1(11Z)); PI(18:3(9Z,12Z,15Z)/18:1(9Z)); PI(18:3(9Z,12Z,15Z)/22:3(10Z,13Z,16Z)); PI(20:0/16:0); PI(20:0/18:2(9Z,12Z)); PI(20:0/20:3(8Z,11Z,14Z)); PI(20:0/20:4(5Z,8Z,11Z,14Z)); PI(20:1(11Z)/18:1(11Z)); PI(20:1(11Z)/18:1(9Z)); PI(20:1(11Z)/18:2(9Z,12Z)); PI(20:1(11Z)/20:4(5Z,8Z,11Z,14Z)); PI(20:1(11Z)/20:4(8Z,11Z,14Z,17Z)); PI(20:2(11Z,14Z)/16:0); PI(20:2(11Z,14Z)/18:0); PI(20:2(11Z,14Z)/18:2(9Z,12Z)); PI(20:2(11Z,14Z)/20:2(11Z,14Z)); PI(20:3(5Z,8Z,11Z)/16:0); PI(20:3(5Z,8Z,11Z)/18:0); PI(20:3(5Z,8Z,11Z)/18:1(11Z)); PI(20:3(5Z,8Z,11Z)/18:1(9Z)); PI(20:3(5Z,8Z,11Z)/18:2(9Z,12Z)); PI(20:3(5Z,8Z,11Z)/20:3(5Z,8Z,11Z)); PI(20:3(5Z,8Z,11Z)/20:3(8Z,11Z,14Z)); PI(20:3(8Z,11Z,14Z)/16:0); PI(20:3(8Z,11Z,14Z)/18:0); PI(20:3(8Z,11Z,14Z)/18:1(11Z)); PI(20:3(8Z,11Z,14Z)/18:1(9Z)); PI(20:3(8Z,11Z,14Z)/18:2(9Z,12Z)); PI(20:3(8Z,11Z,14Z)/20:3(5Z,8Z,11Z)); PI(20:3(8Z,11Z,14Z)/20:3(8Z,11Z,14Z)); PI(20:4(5Z,8Z,11Z,14Z)/16:0); PI(20:4(5Z,8Z,11Z,14Z)/18:0); PI(20:4(5Z,8Z,11Z,14Z)/18:1(11Z)); PI(20:4(5Z,8Z,11Z,14Z)/18:1(9Z)); PI(20:4(5Z,8Z,11Z,14Z)/20:0); PI(20:4(5Z,8Z,11Z,14Z)/20:1(11Z)); PI(20:4(8Z,11Z,14Z,17Z)/16:0); PI(20:4(8Z,11Z,14Z,17Z)/18:0); PI(20:4(8Z,11Z,14Z,17Z)/18:1(11Z)); PI(20:4(8Z,11Z,14Z,17Z)/18:1(9Z)); PI(20:4(8Z,11Z,14Z,17Z)/20:0); PI(20:4(8Z,11Z,14Z,17Z)/20:1(11Z)); PI(22:2(13Z,16Z)/16:0); PI(22:2(13Z,16Z)/18:2(9Z,12Z)); PI(22:3(10Z,13Z,16Z)/16:0); PI(22:3(10Z,13Z,16Z)/16:2(9Z,12Z)); PI(22:3(10Z,13Z,16Z)/18:2(9Z,12Z)); PI(22:3(10Z,13Z,16Z)/18:3(6Z,9Z,12Z)); PI(22:3(10Z,13Z,16Z)/18:3(9Z,12Z,15Z)); PI(22:4(10Z,13Z,16Z,19Z)/16:0); PI(22:4(10Z,13Z,16Z,19Z)/18:0); PI(22:4(7Z,10Z,13Z,16Z)/16:0); PI(22:4(7Z,10Z,13Z,16Z)/18:0); PI(22:5(4Z,7Z,10Z,13Z,16Z)/16:0); PI(22:5(4Z,7Z,10Z,13Z,16Z)/18:0); PI(22:5(7Z,10Z,13Z,16Z,19Z)/16:0); PI(22:5(7Z,10Z,13Z,16Z,19Z)/18:0); PI(22:6(4Z,7Z,10Z,13Z,16Z,19Z)/18:0); PIP(16:0/22:4(10Z,13Z,16Z,19Z)); PIP(16:0/18:0); PIP(16:0/18:1(11Z)); PIP[3'](16:0/18:1(9Z)); PIP(16:0/18:2(9Z,12Z)); PIP(16:0/20:1(11Z)); PIP(16:0/20:2(11Z,14Z)); PIP(16:0/20:3(5Z,8Z,11Z)); PIP(16:0/20:3(8Z,11Z,14Z)); PIP(16:0/20:4(5Z,8Z,11Z,14Z)); PIP(16:0/20:4(8Z,11Z,14Z,17Z)); PIP(16:0/22:2(13Z,16Z)); PIP(16:0/22:4(7Z,10Z,13Z,16Z)); PIP(16:0/22:5(4Z,7Z,10Z,13Z,16Z)); PIP(16:0/22:5(7Z,10Z,13Z,16Z,19Z)); PIP(16:1(9Z)/16:1(9Z)); PIP(16:1(9Z)/18:0); PIP(16:1(9Z)/18:1(11Z)); PIP(16:1(9Z)/18:1(9Z)); PIP(16:2(9Z,12Z)/16:0); PIP(16:2(9Z,12Z)/18:0); PIP(16:2(9Z,12Z)/22:3(10Z,13Z,16Z)); PIP(18:0/16:0); PIP(18:0/16:1(9Z)); PIP(18:0/16:2(9Z,12Z)); PIP(18:0/18:1(11Z)); PIP(18:0/18:1(9Z)); PIP(18:0/18:2(9Z,12Z)); PIP(18:0/18:3(6Z,9Z,12Z)); PIP(18:0/18:3(9Z,12Z,15Z)); PIP(18:0/20:3(5Z,8Z,11Z)); PIP(18:0/20:3(8Z,11Z,14Z)); PIP(18:0/20:4(5Z,8Z,11Z,14Z)); PIP(18:0/20:4(8Z,11Z,14Z,17Z)); PIP(18:1(11Z)/16:0); PIP(18:1(11Z)/16:1(9Z)); PIP(18:1(11Z)/18:0); PIP(18:1(11Z)/18:1(11Z)); PIP(18:1(11Z)/18:1(9Z)); PIP(18:1(11Z)/18:2(9Z,12Z)); PIP(18:1(11Z)/18:3(6Z,9Z,12Z)); PIP(18:1(11Z)/20:3(5Z,8Z,11Z)); PIP(18:1(11Z)/20:3(8Z,11Z,14Z)); PIP(18:1(11Z)/20:4(5Z,8Z,11Z,14Z)); PIP(18:1(11Z)/20:4(8Z,11Z,14Z,17Z)); PIP(18:1(15Z)/20:1(11Z)); PIP(18:1(9Z)/16:0); PIP(18:1(9Z)/16:1(9Z)); PIP(18:1(9Z)/18:0); PIP(18:1(9Z)/18:1(11Z)); PIP(18:1(9Z)/18:1(9Z)); PIP(18:1(9Z)/18:2(9Z,12Z)); PIP(18:1(9Z)/20:1(11Z)); PIP(18:1(9Z)/20:3(5Z,8Z,11Z)); PIP(18:1(9Z)/20:3(8Z,11Z,14Z)); PIP(18:1(9Z)/20:4(5Z,8Z,11Z,14Z)); PIP(18:1(9Z)/20:4(8Z,11Z,14Z,17Z)); PIP(18:1(9Z)/18:3(6Z,9Z,12Z)); PIP(18:2(9Z,12Z)/16:0); PIP(18:2(9Z,12Z)/18:0); PIP(18:2(9Z,12Z)/18:1(11Z)); PIP(18:2(9Z,12Z)/18:1(9Z)); PIP(18:2(9Z,12Z)/18:2(9Z,12Z)); PIP(18:2(9Z,12Z)/20:0); PIP(18:2(9Z,12Z)/20:1(11Z)); PIP(18:2(9Z,12Z)/20:2(11Z,14Z)); PIP(18:2(9Z,12Z)/20:3(5Z,8Z,11Z)); PIP(18:2(9Z,12Z)/20:3(8Z,11Z,14Z)); PIP(18:3(6Z,9Z,12Z)/18:0); PIP(18:3(6Z,9Z,12Z)/18:1(11Z)); PIP(18:3(6Z,9Z,12Z)/18:1(9Z)); PIP(18:3(9Z,12Z,15Z)/18:0); PIP(20:0/18:2(9Z,12Z)); PIP(20:1(11Z)/16:0); PIP(20:1(11Z)/18:1(11Z)); PIP(20:1(11Z)/18:1(9Z)); PIP(20:1(11Z)/18:2(9Z,12Z)); PIP(20:2(11Z,14Z)/18:0); PIP(20:2(11Z,14Z)/16:0); PIP(20:2(11Z,14Z)/18:2(9Z,12Z)); PIP(20:3(5Z,8Z,11Z)/16:0); PIP(20:3(5Z,8Z,11Z)/18:0); PIP(20:3(5Z,8Z,11Z)/18:1(11Z)); PIP(20:3(5Z,8Z,11Z)/18:1(9Z)); PIP(20:3(5Z,8Z,11Z)/18:2(9Z,12Z)); PIP(20:3(8Z,11Z,14Z)/16:0); PIP(20:3(8Z,11Z,14Z)/18:0); PIP(20:3(8Z,11Z,14Z)/18:1(11Z)); PIP(20:3(8Z,11Z,14Z)/18:1(9Z)); PIP(20:3(8Z,11Z,14Z)/18:2(9Z,12Z)); PIP(20:4(5Z,8Z,11Z,14Z)/16:0); PIP(20:4(5Z,8Z,11Z,14Z)/18:0); PIP(20:4(5Z,8Z,11Z,14Z)/18:1(11Z)); PIP(20:4(5Z,8Z,11Z,14Z)/18:1(9Z)); PIP(20:4(8Z,11Z,14Z,17Z)/16:0); PIP(20:4(8Z,11Z,14Z,17Z)/18:0); PIP(20:4(8Z,11Z,14Z,17Z)/18:1(11Z)); PIP(20:4(8Z,11Z,14Z,17Z)/18:1(9Z)); PIP(22:2(13Z,16Z)/16:0); PIP(22:3(10Z,13Z,16Z)/16:2(9Z,12Z)); PIP(22:4(10Z,13Z,16Z,19Z)/16:0); PIP(22:4(7Z,10Z,13Z,16Z)/16:0); PIP(22:5(4Z,7Z,10Z,13Z,16Z)/16:0); PIP(22:5(7Z,10Z,13Z,16Z,19Z)/16:0); PIP2(16:0/16:0); PIP2(16:0/16:1(9Z)); PIP2(16:0/16:2(9Z,12Z)); PIP2(16:0/18:0); PIP2(16:0/18:1(11Z)); PIP2(16:0/18:1(9Z)); PIP2(16:0/18:2(9Z,12Z)); PIP2(16:0/20:1(11Z)); PIP2(16:0/20:2(11Z,14Z)); PIP2(16:0/20:3(5Z,8Z,11Z)); PIP2(16:0/20:3(8Z,11Z,14Z)); PIP2(16:0/20:4(5Z,8Z,11Z,14Z)); PIP2(16:0/20:4(8Z,11Z,14Z,17Z)); PIP2(16:0/22:2(13Z,16Z)); PIP2(16:0/22:3(10Z,13Z,16Z)); PIP2(16:0/22:4(10Z,13Z,16Z,19Z)); PIP2(16:0/22:4(7Z,10Z,13Z,16Z)); PIP2(16:0/22:5(4Z,7Z,10Z,13Z,16Z)); PIP2(16:0/22:5(7Z,10Z,13Z,16Z,19Z)); PIP2(16:1(9Z)/16:0); PIP2(16:1(9Z)/16:1(9Z)); PIP2(16:1(9Z)/18:0); PIP2(16:1(9Z)/18:1(11Z)); PIP2(16:1(9Z)/18:1(9Z)); PIP2(16:2(9Z,12Z)/16:0); PIP2(16:2(9Z,12Z)/18:0); PIP2(16:2(9Z,12Z)/22:3(10Z,13Z,16Z)); PIP2(18:0/16:0); PIP2(18:0/16:1(9Z)); PIP2(18:0/16:2(9Z,12Z)); PIP2(18:0/18:1(11Z)); PIP2(18:0/18:1(9Z)); PIP2(18:0/18:2(9Z,12Z)); PIP2(18:0/18:3(6Z,9Z,12Z)); PIP2(18:0/18:3(9Z,12Z,15Z)); PIP2(18:0/20:2(11Z,14Z)); PIP2(18:0/20:3(5Z,8Z,11Z)); PIP2(18:0/20:3(8Z,11Z,14Z)); PIP2(18:0/20:4(5Z,8Z,11Z,14Z)); PIP2(18:0/20:4(8Z,11Z,14Z,17Z)); PIP2(18:1(11Z)/16:0); PIP2(18:1(11Z)/16:1(9Z)); PIP2(18:1(11Z)/18:0); PIP2(18:1(11Z)/18:1(11Z)); PIP2(18:1(11Z)/18:1(9Z)); PIP2(18:1(11Z)/18:2(9Z,12Z)); PIP2(18:1(11Z)/18:3(6Z,9Z,12Z)); PIP2(18:1(11Z)/18:3(9Z,12Z,15Z)); PIP2(18:1(11Z)/20:1(11Z)); PIP2(18:1(11Z)/20:3(5Z,8Z,11Z)); PIP2(18:1(11Z)/20:3(8Z,11Z,14Z)); PIP2(18:1(11Z)/20:4(5Z,8Z,11Z,14Z)); PIP2(18:1(11Z)/20:4(8Z,11Z,14Z,17Z)); PIP2(18:1(9Z)/16:0); PIP2(18:1(9Z)/16:1(9Z)); PIP2(18:1(9Z)/18:0); PIP2(18:1(9Z)/18:1(11Z)); PIP2(18:1(9Z)/18:1(9Z)); PIP2(18:1(9Z)/18:2(9Z,12Z)); PIP2(18:1(9Z)/18:3(6Z,9Z,12Z)); PIP2(18:1(9Z)/18:3(9Z,12Z,15Z)); PIP2(18:1(9Z)/20:1(11Z)); PIP2(18:1(9Z)/20:3(5Z,8Z,11Z)); PIP2(18:1(9Z)/20:3(8Z,11Z,14Z)); PIP2(18:1(9Z)/20:4(5Z,8Z,11Z,14Z)); PIP2(18:1(9Z)/20:4(8Z,11Z,14Z,17Z)); PIP2(18:2(9Z,12Z)/16:0); PIP2(18:2(9Z,12Z)/18:0); PIP2(18:2(9Z,12Z)/18:1(11Z)); PIP2(18:2(9Z,12Z)/18:1(9Z)); PIP2(18:2(9Z,12Z)/18:2(9Z,12Z)); PIP2(18:2(9Z,12Z)/20:0); PIP2(18:2(9Z,12Z)/20:1(11Z)); PIP2(18:2(9Z,12Z)/20:2(11Z,14Z)); PIP2(18:2(9Z,12Z)/20:3(5Z,8Z,11Z)); PIP2(18:2(9Z,12Z)/20:3(8Z,11Z,14Z)); PIP2(18:3(6Z,9Z,12Z)/18:0); PIP2(18:3(6Z,9Z,12Z)/18:1(11Z)); PIP2(18:3(6Z,9Z,12Z)/18:1(9Z)); PIP2(18:3(9Z,12Z,15Z)/18:0); PIP2(18:3(9Z,12Z,15Z)/18:1(11Z)); PIP2(18:3(9Z,12Z,15Z)/18:1(9Z)); PIP2(20:0/18:2(9Z,12Z)); PIP2(20:1(11Z)/16:0); PIP2(20:1(11Z)/18:1(11Z)); PIP2(20:1(11Z)/18:1(9Z)); PIP2(20:1(11Z)/18:2(9Z,12Z)); PIP2(20:2(11Z,14Z)/16:0); PIP2(20:2(11Z,14Z)/18:0); PIP2(20:2(11Z,14Z)/18:2(9Z,12Z)); PIP2(20:3(5Z,8Z,11Z)/16:0); PIP2(20:3(5Z,8Z,11Z)/18:0); PIP2(20:3(5Z,8Z,11Z)/18:1(11Z)); PIP2(20:3(5Z,8Z,11Z)/18:1(9Z)); PIP2(20:3(5Z,8Z,11Z)/18:2(9Z,12Z)); PIP2(20:3(8Z,11Z,14Z)/16:0); PIP2(20:3(8Z,11Z,14Z)/18:0); PIP2(20:3(8Z,11Z,14Z)/18:1(11Z)); PIP2(20:3(8Z,11Z,14Z)/18:1(9Z)); PIP2(20:3(8Z,11Z,14Z)/18:2(9Z,12Z)); PIP2(20:4(5Z,8Z,11Z,14Z)/16:0); PIP2(20:4(5Z,8Z,11Z,14Z)/18:0); PIP2(20:4(5Z,8Z,11Z,14Z)/18:1(11Z)); PIP2(20:4(5Z,8Z,11Z,14Z)/18:1(9Z)); PIP2(20:4(8Z,11Z,14Z,17Z)/16:0); PIP2(20:4(8Z,11Z,14Z,17Z)/18:0); PIP2(20:4(8Z,11Z,14Z,17Z)/18:1(11Z)); PIP2(20:4(8Z,11Z,14Z,17Z)/18:1(9Z)); PIP2(22:2(13Z,16Z)/16:0); PIP2(22:3(10Z,13Z,16Z)/16:0); PIP2(22:3(10Z,13Z,16Z)/16:2(9Z,12Z)); PIP2(22:4(10Z,13Z,16Z,19Z)/16:0); PIP2(22:4(7Z,10Z,13Z,16Z)/16:0); PIP2(22:5(4Z,7Z,10Z,13Z,16Z)/16:0); PIP2(22:5(7Z,10Z,13Z,16Z,19Z)/16:0); PIP3(16:0/16:0); PIP3(16:0/16:1(9Z)); PIP3(16:0/18:1(11Z)); PIP3(16:0/18:1(9Z)); PIP3(18:0/16:1(9Z)); PIP3(18:0/18:1(11Z)); PIP3(18:0/18:1(9Z)); PIP3(18:1(11Z)/18:1(11Z)); PIP3(18:1(11Z)/18:1(9Z)); PIP3(18:1(11Z)/20:3(5Z,8Z,11Z)); PIP3(18:1(11Z)/20:3(8Z,11Z,14Z)); PIP3(18:1(9Z)/18:1(11Z)); PIP3(18:1(9Z)/18:1(9Z)); PIP3(18:1(9Z)/20:3(5Z,8Z,11Z)); PIP3(18:1(9Z)/20:3(8Z,11Z,14Z)); PIP3(18:2(9Z,12Z)/20:1(11Z)); DG(14:0/14:0/0:0); DG(14:0/14:1(9Z)/0:0); DG(14:0/15:0/0:0); DG(14:0/16:0/0:0); DG(14:0/16:1(9Z)/0:0); DG(14:0/18:0/0:0); DG(14:0/18:1(11Z)/0:0); DG(14:0/18:1(9Z)/0:0); DG(14:0/18:2(9Z,12Z)/0:0); DG(14:0/18:3(6Z,9Z,12Z)/0:0); DG(14:0/18:3(9Z,12Z,15Z)/0:0); DG(14:0/18:4(6Z,9Z,12Z,15Z)/0:0); DG(14:0/20:0/0:0); DG(14:0/20:1(11Z)/0:0); DG(14:0/20:2(11Z,14Z)/0:0); DG(14:0/20:3(5Z,8Z,11Z)/0:0); DG(14:0/20:3(8Z,11Z,14Z)/0:0); DG(14:0/20:4(5Z,8Z,11Z,14Z)/0:0); DG(14:0/20:4(8Z,11Z,14Z,17Z)/0:0); DG(14:0/20:5(5Z,8Z,11Z,14Z,17Z)/0:0); DG(14:0/22:0/0:0); DG(14:0/22:1(13Z)/0:0); DG(14:0/22:2(13Z,16Z)/0:0); DG(14:0/22:4(7Z,10Z,13Z,16Z)/0:0); DG(14:0/22:5(4Z,7Z,10Z,13Z,16Z)/0:0); DG(14:0/22:5(7Z,10Z,13Z,16Z,19Z)/0:0); DG(14:0/22:6(4Z,7Z,10Z,13Z,16Z,19Z)/0:0); DG(14:0/24:0/0:0); DG(14:0/24:1(15Z)/0:0); DG(14:1(9Z)/14:0/0:0); DG(14:1(9Z)/14:1(9Z)/0:0); DG(14:1(9Z)/15:0/0:0); DG(14:1(9Z)/16:0/0:0); DG(14:1(9Z)/16:1(9Z)/0:0); DG(14:1(9Z)/18:0/0:0); DG(14:1(9Z)/18:1(11Z)/0:0); DG(14:1(9Z)/18:1(9Z)/0:0); DG(14:1(9Z)/18:2(9Z,12Z)/0:0); DG(14:1(9Z)/18:3(6Z,9Z,12Z)/0:0); DG(14:1(9Z)/18:3(9Z,12Z,15Z)/0:0); DG(14:1(9Z)/18:4(6Z,9Z,12Z,15Z)/0:0); DG(14:1(9Z)/20:0/0:0); DG(14:1(9Z)/20:1(11Z)/0:0); DG(14:1(9Z)/20:2(11Z,14Z)/0:0); DG(14:1(9Z)/20:3(5Z,8Z,11Z)/0:0); DG(14:1(9Z)/20:3(8Z,11Z,14Z)/0:0); DG(14:1(9Z)/20:4(5Z,8Z,11Z,14Z)/0:0); DG(14:1(9Z)/20:4(8Z,11Z,14Z,17Z)/0:0); DG(14:1(9Z)/20:5(5Z,8Z,11Z,14Z,17Z)/0:0); DG(14:1(9Z)/22:0/0:0); DG(14:1(9Z)/22:1(13Z)/0:0); DG(14:1(9Z)/22:2(13Z,16Z)/0:0); DG(14:1(9Z)/22:4(7Z,10Z,13Z,16Z)/0:0); DG(14:1(9Z)/22:5(4Z,7Z,10Z,13Z,16Z)/0:0); DG(14:1(9Z)/22:5(7Z,10Z,13Z,16Z,19Z)/0:0); DG(14:1(9Z)/22:6(4Z,7Z,10Z,13Z,16Z,19Z)/0:0); DG(14:1(9Z)/24:0/0:0); DG(14:1(9Z)/24:1(15Z)/0:0); DG(15:0/14:0/0:0); DG(15:0/14:1(9Z)/0:0); DG(15:0/15:0/0:0); DG(15:0/16:0/0:0); DG(15:0/16:1(9Z)/0:0); DG(15:0/18:0/0:0); DG(15:0/18:1(11Z)/0:0); DG(15:0/18:1(9Z)/0:0); DG(15:0/18:2(9Z,12Z)/0:0); DG(15:0/18:3(6Z,9Z,12Z)/0:0); DG(15:0/18:3(9Z,12Z,15Z)/0:0); DG(15:0/18:4(6Z,9Z,12Z,15Z)/0:0); DG(15:0/20:0/0:0); DG(15:0/20:1(11Z)/0:0); DG(15:0/20:2(11Z,14Z)/0:0); DG(15:0/20:3(5Z,8Z,11Z)/0:0); DG(15:0/20:3(8Z,11Z,14Z)/0:0); DG(15:0/20:4(5Z,8Z,11Z,14Z)/0:0); DG(15:0/20:4(8Z,11Z,14Z,17Z)/0:0); DG(15:0/20:5(5Z,8Z,11Z,14Z,17Z)/0:0); DG(15:0/22:0/0:0); DG(15:0/22:1(13Z)/0:0); DG(15:0/22:2(13Z,16Z)/0:0); DG(15:0/22:4(7Z,10Z,13Z,16Z)/0:0); DG(15:0/22:5(4Z,7Z,10Z,13Z,16Z)/0:0); DG(15:0/22:5(7Z,10Z,13Z,16Z,19Z)/0:0); DG(15:0/22:6(4Z,7Z,10Z,13Z,16Z,19Z)/0:0); DG(15:0/24:0/0:0); DG(15:0/24:1(15Z)/0:0); DG(16:0/14:0/0:0); DG(16:0/14:1(9Z)/0:0); DG(16:0/15:0/0:0); DG(16:0/16:0/0:0); DG(16:0/16:1(9Z)/0:0); DG(16:0/18:0/0:0); DG(16:0/18:1(11Z)/0:0); DG(16:0/18:1(9Z)/0:0); DG(16:0/18:2(9Z,12Z)/0:0); DG(16:0/18:3(6Z,9Z,12Z)/0:0); DG(16:0/18:3(9Z,12Z,15Z)/0:0); DG(16:0/18:4(6Z,9Z,12Z,15Z)/0:0); DG(16:0/20:0/0:0); DG(16:0/20:1(11Z)/0:0); DG(16:0/20:2(11Z,14Z)/0:0); DG(16:0/20:3(5Z,8Z,11Z)/0:0); DG(16:0/20:3(8Z,11Z,14Z)/0:0); DG(16:0/20:4(5Z,8Z,11Z,14Z)/0:0); DG(16:0/20:4(8Z,11Z,14Z,17Z)/0:0); DG(16:0/20:5(5Z,8Z,11Z,14Z,17Z)/0:0); DG(16:0/22:0/0:0); DG(16:0/22:1(13Z)/0:0); DG(16:0/22:2(13Z,16Z)/0:0); DG(16:0/22:4(7Z,10Z,13Z,16Z)/0:0); DG(16:0/22:5(4Z,7Z,10Z,13Z,16Z)/0:0); DG(16:0/22:5(7Z,10Z,13Z,16Z,19Z)/0:0); DG(16:0/22:6(4Z,7Z,10Z,13Z,16Z,19Z)/0:0); DG(16:0/24:0/0:0); DG(16:0/24:1(15Z)/0:0); DG(16:1(9Z)/14:0/0:0); DG(16:1(9Z)/14:1(9Z)/0:0); DG(16:1(9Z)/15:0/0:0); DG(16:1(9Z)/16:0/0:0); DG(16:1(9Z)/16:1(9Z)/0:0); DG(16:1(9Z)/18:0/0:0); DG(16:1(9Z)/18:1(11Z)/0:0); DG(16:1(9Z)/18:1(9Z)/0:0); DG(16:1(9Z)/18:2(9Z,12Z)/0:0); DG(16:1(9Z)/18:3(6Z,9Z,12Z)/0:0); DG(16:1(9Z)/18:3(9Z,12Z,15Z)/0:0); DG(16:1(9Z)/18:4(6Z,9Z,12Z,15Z)/0:0); DG(16:1(9Z)/20:0/0:0); DG(16:1(9Z)/20:1(11Z)/0:0); DG(16:1(9Z)/20:2(11Z,14Z)/0:0); DG(16:1(9Z)/20:3(5Z,8Z,11Z)/0:0); DG(16:1(9Z)/20:3(8Z,11Z,14Z)/0:0); DG(16:1(9Z)/20:4(5Z,8Z,11Z,14Z)/0:0); DG(16:1(9Z)/20:4(8Z,11Z,14Z,17Z)/0:0); DG(16:1(9Z)/20:5(5Z,8Z,11Z,14Z,17Z)/0:0); DG(16:1(9Z)/22:0/0:0); DG(16:1(9Z)/22:1(13Z)/0:0); DG(16:1(9Z)/22:2(13Z,16Z)/0:0); DG(16:1(9Z)/22:4(7Z,10Z,13Z,16Z)/0:0); DG(16:1(9Z)/22:5(4Z,7Z,10Z,13Z,16Z)/0:0); DG(16:1(9Z)/22:5(7Z,10Z,13Z,16Z,19Z)/0:0); DG(16:1(9Z)/22:6(4Z,7Z,10Z,13Z,16Z,19Z)/0:0); DG(16:1(9Z)/24:0/0:0); DG(16:1(9Z)/24:1(15Z)/0:0); DG(18:0/14:0/0:0); DG(18:0/14:1(9Z)/0:0); DG(18:0/15:0/0:0); DG(18:0/16:0/0:0); DG(18:0/16:1(9Z)/0:0); DG(18:0/18:0/0:0); DG(18:0/18:1(11Z)/0:0); DG(18:0/18:1(9Z)/0:0); DG(18:0/18:2(9Z,12Z)/0:0); DG(18:0/18:3(6Z,9Z,12Z)/0:0); DG(18:0/18:3(9Z,12Z,15Z)/0:0); DG(18:0/18:4(6Z,9Z,12Z,15Z)/0:0); DG(18:0/20:0/0:0); DG(18:0/20:1(11Z)/0:0); DG(18:0/20:2(11Z,14Z)/0:0); DG(18:0/20:3(5Z,8Z,11Z)/0:0); DG(18:0/20:3(8Z,11Z,14Z)/0:0); DG(18:0/20:4(5Z,8Z,11Z,14Z)/0:0); DG(18:0/20:4(8Z,11Z,14Z,17Z)/0:0); DG(18:0/20:5(5Z,8Z,11Z,14Z,17Z)/0:0); DG(18:0/22:0/0:0); DG(18:0/22:1(13Z)/0:0); DG(18:0/22:2(13Z,16Z)/0:0); DG(18:0/22:4(7Z,10Z,13Z,16Z)/0:0); DG(18:0/22:5(4Z,7Z,10Z,13Z,16Z)/0:0); DG(18:0/22:5(7Z,10Z,13Z,16Z,19Z)/0:0); DG(18:0/22:6(4Z,7Z,10Z,13Z,16Z,19Z)/0:0); DG(18:0/24:0/0:0); DG(18:0/24:1(15Z)/0:0); DG(18:1(11Z)/14:0/0:0); DG(18:1(11Z)/14:1(9Z)/0:0); DG(18:1(11Z)/15:0/0:0); DG(18:1(11Z)/16:0/0:0); DG(18:1(11Z)/16:1(9Z)/0:0); DG(18:1(11Z)/18:0/0:0); DG(18:1(11Z)/18:1(11Z)/0:0); DG(18:1(11Z)/18:1(9Z)/0:0); DG(18:1(11Z)/18:2(9Z,12Z)/0:0); DG(18:1(11Z)/18:3(6Z,9Z,12Z)/0:0); DG(18:1(11Z)/18:3(9Z,12Z,15Z)/0:0); DG(18:1(11Z)/18:4(6Z,9Z,12Z,15Z)/0:0); DG(18:1(11Z)/20:0/0:0); DG(18:1(11Z)/20:1(11Z)/0:0); DG(18:1(11Z)/20:2(11Z,14Z)/0:0); DG(18:1(11Z)/20:3(5Z,8Z,11Z)/0:0); DG(18:1(11Z)/20:3(8Z,11Z,14Z)/0:0); DG(18:1(11Z)/20:4(5Z,8Z,11Z,14Z)/0:0); DG(18:1(11Z)/20:4(8Z,11Z,14Z,17Z)/0:0); DG(18:1(11Z)/20:5(5Z,8Z,11Z,14Z,17Z)/0:0); DG(18:1(11Z)/22:0/0:0); DG(18:1(11Z)/22:1(13Z)/0:0); DG(18:1(11Z)/22:2(13Z,16Z)/0:0); DG(18:1(11Z)/22:4(7Z,10Z,13Z,16Z)/0:0); DG(18:1(11Z)/22:5(4Z,7Z,10Z,13Z,16Z)/0:0); DG(18:1(11Z)/22:5(7Z,10Z,13Z,16Z,19Z)/0:0); DG(18:1(11Z)/22:6(4Z,7Z,10Z,13Z,16Z,19Z)/0:0); DG(18:1(11Z)/24:0/0:0); DG(18:1(11Z)/24:1(15Z)/0:0); DG(18:1(9Z)/14:0/0:0); DG(18:1(9Z)/14:1(9Z)/0:0); DG(18:1(9Z)/15:0/0:0); DG(18:1(9Z)/16:0/0:0); DG(18:1(9Z)/16:1(9Z)/0:0); DG(18:1(9Z)/18:0/0:0); DG(18:1(9Z)/18:1(11Z)/0:0); DG(18:1(9Z)/18:1(9Z)/0:0); DG(18:1(9Z)/18:2(9Z,12Z)/0:0); DG(18:1(9Z)/18:3(6Z,9Z,12Z)/0:0); DG(18:1(9Z)/18:3(9Z,12Z,15Z)/0:0); DG(18:1(9Z)/18:4(6Z,9Z,12Z,15Z)/0:0); DG(18:1(9Z)/20:0/0:0); DG(18:1(9Z)/20:1(11Z)/0:0); DG(18:1(9Z)/20:2(11Z,14Z)/0:0); DG(18:1(9Z)/20:3(5Z,8Z,11Z)/0:0); DG(18:1(9Z)/20:3(8Z,11Z,14Z)/0:0); DG(18:1(9Z)/20:4(5Z,8Z,11Z,14Z)/0:0); DG(18:1(9Z)/20:4(8Z,11Z,14Z,17Z)/0:0); DG(18:1(9Z)/20:5(5Z,8Z,11Z,14Z,17Z)/0:0); DG(18:1(9Z)/22:0/0:0); DG(18:1(9Z)/22:1(13Z)/0:0); DG(18:1(9Z)/22:2(13Z,16Z)/0:0); DG(18:1(9Z)/22:4(7Z,10Z,13Z,16Z)/0:0); DG(18:1(9Z)/22:5(4Z,7Z,10Z,13Z,16Z)/0:0); DG(18:1(9Z)/22:5(7Z,10Z,13Z,16Z,19Z)/0:0); DG(18:1(9Z)/22:6(4Z,7Z,10Z,13Z,16Z,19Z)/0:0); DG(18:1(9Z)/24:0/0:0); DG(18:1(9Z)/24:1(15Z)/0:0); DG(18:2(9Z,12Z)/14:0/0:0); DG(18:2(9Z,12Z)/14:1(9Z)/0:0); DG(18:2(9Z,12Z)/15:0/0:0); DG(18:2(9Z,12Z)/16:0/0:0); DG(18:2(9Z,12Z)/16:1(9Z)/0:0); DG(18:2(9Z,12Z)/18:0/0:0); DG(18:2(9Z,12Z)/18:1(11Z)/0:0); DG(18:2(9Z,12Z)/18:1(9Z)/0:0); DG(18:2(9Z,12Z)/18:2(9Z,12Z)/0:0); DG(18:2(9Z,12Z)/18:3(6Z,9Z,12Z)/0:0); DG(18:2(9Z,12Z)/18:3(9Z,12Z,15Z)/0:0); DG(18:2(9Z,12Z)/18:4(6Z,9Z,12Z,15Z)/0:0); DG(18:2(9Z,12Z)/20:0/0:0); DG(18:2(9Z,12Z)/20:1(11Z)/0:0); DG(18:2(9Z,12Z)/20:2(11Z,14Z)/0:0); DG(18:2(9Z,12Z)/20:3(5Z,8Z,11Z)/0:0); DG(18:2(9Z,12Z)/20:3(8Z,11Z,14Z)/0:0); DG(18:2(9Z,12Z)/20:4(5Z,8Z,11Z,14Z)/0:0); DG(18:2(9Z,12Z)/20:4(8Z,11Z,14Z,17Z)/0:0); DG(18:2(9Z,12Z)/20:5(5Z,8Z,11Z,14Z,17Z)/0:0); DG(18:2(9Z,12Z)/22:0/0:0); DG(18:2(9Z,12Z)/22:1(13Z)/0:0); DG(18:2(9Z,12Z)/22:2(13Z,16Z)/0:0); DG(18:2(9Z,12Z)/22:4(7Z,10Z,13Z,16Z)/0:0); DG(18:2(9Z,12Z)/22:5(4Z,7Z,10Z,13Z,16Z)/0:0); DG(18:2(9Z,12Z)/22:5(7Z,10Z,13Z,16Z,19Z)/0:0); DG(18:2(9Z,12Z)/22:6(4Z,7Z,10Z,13Z,16Z,19Z)/0:0); DG(18:2(9Z,12Z)/24:0/0:0); DG(18:2(9Z,12Z)/24:1(15Z)/0:0)

Protein: 1-phosphatidylinositol 4,5-bisphosphate phosphodiesterase gamma-1 (gene PLCG1, UniProt P19174, HMDBP00244, locus 20q12-q13.1); also called PLC-148, PLC-II, PLC-gamma-1, Phosphoinositide phospholipase C-gamma-1, Phospholipase C-II, Phospholipase C-gamma-1 (part 1 of 3)